A KEGG organism pathway
Organism: Pectobacterium polaris (Prokaryotes > Bacteria > Enterobacteria > Pectobacterium)
Projected from a reference pathway through KEGG orthologs, so not all of it need apply to this organism.
Only part of this genome's gene assignments is listed here.

[Reaction sequence 1]
1. ADP => dADP. dADP + Thioredoxin disulfide + H2O <=> Thioredoxin + ADP (R02017, EC 1.17.4.1). Catalysed by ribonucleoside-diphosphate reductase alpha chain: BJK05_00755, BJK05_10885; ribonucleoside-diphosphate reductase beta chain: BJK05_00750, BJK05_10890.
2. dADP <=> dATP. ATP + dADP <=> ADP + dATP (R01137, EC 2.7.4.6). Catalysed by nucleoside-diphosphate kinase: BJK05_10250.
3. New starting compound: GDP => dGDP. dGDP + Thioredoxin disulfide + H2O <=> GDP + Thioredoxin (R02019, EC 1.17.4.1). Catalysed by ribonucleoside-diphosphate reductase alpha chain: BJK05_00755, BJK05_10885; ribonucleoside-diphosphate reductase beta chain: BJK05_00750, BJK05_10890.
4. dGDP <=> dGTP. ATP + dGDP <=> ADP + dGTP (R01857, EC 2.7.4.6). Catalysed by nucleoside-diphosphate kinase: BJK05_10250.
5. New starting compound: CDP => dCDP. dCDP + Thioredoxin disulfide + H2O <=> Thioredoxin + CDP (R02024, EC 1.17.4.1). Catalysed by ribonucleoside-diphosphate reductase alpha chain: BJK05_00755, BJK05_10885; ribonucleoside-diphosphate reductase beta chain: BJK05_00750, BJK05_10890.
6. dCDP <=> dCTP. ATP + dCDP <=> ADP + dCTP (R02326, EC 2.7.4.6). Catalysed by nucleoside-diphosphate kinase: BJK05_10250.
7. New starting compound: UDP <=> dUDP. dUDP + Thioredoxin disulfide + H2O <=> Thioredoxin + UDP (R02018, EC 1.17.4.1). Catalysed by ribonucleoside-diphosphate reductase alpha chain: BJK05_00755, BJK05_10885; ribonucleoside-diphosphate reductase beta chain: BJK05_00750, BJK05_10890.
8. dUDP <=> dUTP. ATP + dUDP <=> ADP + dUTP (R02331, EC 2.7.4.6). Catalysed by nucleoside-diphosphate kinase: BJK05_10250.

[Reaction sequence 2]
1. UDP <=> dUDP. Reaction R02018 (BJK05_00755, BJK05_10885, BJK05_00750, BJK05_10890), as in step 7 of reaction sequence 1.
2. dUDP <=> dUTP. Reaction R02331 (BJK05_10250), as in step 8 of reaction sequence 1.
3. dUTP => dUMP. dUTP + H2O <=> dUMP + Diphosphate (R02100, EC 3.6.1.23). Catalysed by dUTP diphosphatase: BJK05_17275.
4. dUMP => dTMP. dUMP + 5,10-Methylenetetrahydrofolate <=> Dihydrofolate + dTMP (R02101, EC 2.1.1.45). Catalysed by thymidylate synthase: BJK05_21575.
5. dTMP => dTDP. ATP + dTMP <=> ADP + dTDP (R02094, EC 2.7.4.9). Catalysed by dTMP kinase: BJK05_07790.
6. dTDP <=> dTTP. ATP + dTDP <=> ADP + dTTP (R02093, EC 2.7.4.6). Catalysed by nucleoside-diphosphate kinase: BJK05_10250.

[Reaction sequence 3]
1. IMP => Xanthosine 5'-phosphate. IMP + NAD+ + H2O <=> Xanthosine 5'-phosphate + NADH + H+ (R01130, EC 1.1.1.205). Catalysed by IMP dehydrogenase: BJK05_10175.
2. Xanthosine 5'-phosphate => GMP. ATP + Xanthosine 5'-phosphate + Ammonia <=> AMP + Diphosphate + GMP (R01230, EC 6.3.5.2). Catalysed by GMP synthase (glutamine-hydrolysing): BJK05_08965, BJK05_10170. Alternatively: ATP + Xanthosine 5'-phosphate + L-Glutamine + H2O <=> AMP + Diphosphate + GMP + L-Glutamate (R01231, EC 6.3.5.2). Catalysed by GMP synthase (glutamine-hydrolysing): BJK05_08965, BJK05_10170.
3. GMP <=> GDP. ATP + GMP <=> ADP + GDP (R00332, EC 2.7.4.8). Catalysed by guanylate kinase: BJK05_16715.
4. GDP <=> GTP. ATP + GDP <=> ADP + GTP (R00330, EC 2.7.4.6). Catalysed by nucleoside-diphosphate kinase: BJK05_10250.

[Reaction sequence 4]
1. UMP <=> UDP. ATP + UMP <=> ADP + UDP (R00158, EC 2.7.4.22). Catalysed by uridylate kinase: BJK05_21810.
2. UDP <=> UTP. ATP + UDP <=> ADP + UTP (R00156, EC 2.7.4.6). Catalysed by nucleoside-diphosphate kinase: BJK05_10250.
3. UTP => CTP. ATP + UTP + Ammonia <=> ADP + Orthophosphate + CTP (R00571, EC 6.3.4.2). Catalysed by CTP synthase: BJK05_11940. Alternatively: ATP + UTP + L-Glutamine + H2O <=> ADP + Orthophosphate + CTP + L-Glutamate (R00573, EC 6.3.4.2). Catalysed by CTP synthase: BJK05_11940.
4. CTP <=> CDP. ATP + CDP <=> ADP + CTP (R00570, EC 2.7.4.6). Catalysed by nucleoside-diphosphate kinase: BJK05_10250.

[Reaction sequence 5]
1. IMP => N6-(1,2-Dicarboxyethyl)-AMP. GTP + IMP + L-Aspartate <=> GDP + Orthophosphate + N6-(1,2-Dicarboxyethyl)-AMP (R01135, EC 6.3.4.4). Catalysed by adenylosuccinate synthase: BJK05_13560.
2. N6-(1,2-Dicarboxyethyl)-AMP => AMP. N6-(1,2-Dicarboxyethyl)-AMP <=> Fumarate + AMP (R01083, EC 4.3.2.2). Catalysed by adenylosuccinate lyase: BJK05_04355, BJK05_14955.
3. AMP <=> ADP. ATP + AMP <=> 2 ADP (R00127, EC 2.7.4.3). Catalysed by adenylate kinase: BJK05_00630.
4. ADP <=> ATP. ATP + NDP <=> ADP + Nucleoside triphosphate (R00331, EC 2.7.4.6). Catalysed by nucleoside-diphosphate kinase: BJK05_10250.

[Reaction sequence 6 (genes listed for only part of it)]
1. AMP => IMP. Reaction R00181.
2. IMP => Inosine. IMP + H2O <=> Inosine + Orthophosphate (R01126, EC 3.1.3.5). Catalysed by 5'-nucleotidase / UDP-sugar diphosphatase: ushA (BJK05_00645).
3. From the substrate of step 1: AMP => Adenosine. AMP + H2O <=> Adenosine + Orthophosphate (R00183, EC 3.1.3.5). Catalysed by 5'-nucleotidase / UDP-sugar diphosphatase: ushA.
4. Adenosine => Inosine. Adenosine + H2O <=> Inosine + Ammonia (R01560, EC 3.5.4.4). Catalysed by adenosine deaminase: BJK05_05195; purine-nucleoside/S-methyl-5'-thioadenosine phosphorylase / adenosine deaminase: BJK05_10960.
5. Inosine <=> Hypoxanthine. Inosine + Orthophosphate <=> Hypoxanthine + alpha-D-Ribose 1-phosphate (R01863, EC 2.4.2.1). Catalysed by purine-nucleoside phosphorylase: BJK05_20020; purine-nucleoside/S-methyl-5'-thioadenosine phosphorylase / adenosine deaminase: BJK05_10960; purine/pyrimidine-nucleoside phosphorylase: BJK05_00225.
6. Hypoxanthine => Xanthine. Reaction R01768 or R01769.
7. Xanthine => Urate. Reaction R02103 or R02107.

[Reaction sequence 7 (genes listed for only part of it)]
1. GMP => Guanosine. GMP + H2O <=> Guanosine + Orthophosphate (R01227, EC 3.1.3.5). Catalysed by 5'-nucleotidase / UDP-sugar diphosphatase: ushA.
2. Guanosine <=> Guanine. Guanosine + Orthophosphate <=> Guanine + alpha-D-Ribose 1-phosphate (R02147, EC 2.4.2.1). Catalysed by purine-nucleoside phosphorylase: BJK05_20020; purine-nucleoside/S-methyl-5'-thioadenosine phosphorylase / adenosine deaminase: BJK05_10960; purine/pyrimidine-nucleoside phosphorylase: BJK05_00225.
3. Guanine => Xanthine. Reaction R01676.
4. Xanthine => Urate. Reaction R02103 or R02107.

[Further reactions]
* AMP => Adenine. AMP + H2O <=> Adenine + D-Ribose 5-phosphate (R00182, EC 3.2.2.4). Catalysed by AMP nucleosidase: BJK05_02335; pyrimidine/purine-5'-nucleotide nucleosidase: BJK05_21740.
* Adenine <=> AMP. AMP + Diphosphate <=> Adenine + 5-Phospho-alpha-D-ribose 1-diphosphate (R00190, EC 2.4.2.7). Catalysed by adenine phosphoribosyltransferase: BJK05_00605.
* Hypoxanthine => IMP. IMP + Diphosphate <=> Hypoxanthine + 5-Phospho-alpha-D-ribose 1-diphosphate (R01132, EC 2.4.2.8). Catalysed by hypoxanthine phosphoribosyltransferase: BJK05_10840.
* GMP => IMP. IMP + Ammonia + NADP+ <=> GMP + NADPH + H+ (R01134, EC 1.7.1.7). Catalysed by GMP reductase: BJK05_12925.
* dGTP => Deoxyguanosine. dGTP + H2O <=> Deoxyguanosine + Triphosphate (R01856, EC 3.1.5.1). Catalysed by dGTPase: BJK05_10705.
* dGMP => Deoxyguanosine. dGMP + H2O <=> Deoxyguanosine + Orthophosphate (R01968, EC 3.1.3.5, 3.1.3.89). Catalysed by 5'-deoxynucleotidase: BJK05_09105; 5'-nucleotidase / UDP-sugar diphosphatase: ushA.
* Deoxyguanosine <=> Guanine. Deoxyguanosine + Orthophosphate <=> Guanine + 2-Deoxy-D-ribose 1-phosphate (R01969, EC 2.4.2.1). Catalysed by purine-nucleoside phosphorylase: BJK05_20020.
* Guanine => GMP. GMP + Diphosphate <=> Guanine + 5-Phospho-alpha-D-ribose 1-diphosphate (R01229, EC 2.4.2.22, 2.4.2.8). Catalysed by hypoxanthine phosphoribosyltransferase: BJK05_10840; xanthine phosphoribosyltransferase: BJK05_11415.
* dGMP <=> dGDP. ATP + dGMP <=> ADP + dGDP (R02090, EC 2.7.4.8). Catalysed by guanylate kinase: BJK05_16715.
* CMP => Cytosine. CMP + H2O <=> Cytosine + D-Ribose 5-phosphate (R00510, EC 3.2.2.10). Catalysed by pyrimidine/purine-5'-nucleotide nucleosidase: BJK05_21740.
* Uracil => UMP. UMP + Diphosphate <=> Uracil + 5-Phospho-alpha-D-ribose 1-diphosphate (R00966, EC 2.4.2.9). Catalysed by uracil phosphoribosyltransferase: BJK05_00890.
* UMP => Uridine. UMP + H2O <=> Uridine + Orthophosphate (R00963, EC 3.1.3.5). Catalysed by 5'-nucleotidase / UDP-sugar diphosphatase: ushA.
* Uridine => UMP. ATP + Uridine <=> ADP + UMP (R00964, EC 2.7.1.48). Catalysed by uridine kinase: BJK05_01655.
* UMP => Uracil. UMP + H2O <=> Uracil + D-Ribose 5-phosphate (R12955, EC 3.2.2.10). Catalysed by pyrimidine/purine-5'-nucleotide nucleosidase: BJK05_21740.
* Uridine => UMP. GTP + Uridine <=> GDP + UMP (R00968, EC 2.7.1.48). Catalysed by uridine kinase: BJK05_01655.
* Uridine <=> Uracil. Uridine + Orthophosphate <=> Uracil + alpha-D-Ribose 1-phosphate (R01876, EC 2.4.2.2, 2.4.2.3). Catalysed by uridine phosphorylase: BJK05_17445; purine/pyrimidine-nucleoside phosphorylase: BJK05_00225.
* CMP => Cytidine. CMP + H2O <=> Cytidine + Orthophosphate (R00511, EC 3.1.3.5). Catalysed by 5'-nucleotidase / UDP-sugar diphosphatase: ushA.
* Cytidine => CMP. ATP + Cytidine <=> ADP + CMP (R00513, EC 2.7.1.48). Catalysed by uridine kinase: BJK05_01655.
* CMP <=> CDP. ATP + CMP <=> ADP + CDP (R00512, EC 2.7.4.25). Catalysed by CMP/dCMP kinase: BJK05_03680.
* Cytidine => CMP. GTP + Cytidine <=> GDP + CMP (R00517, EC 2.7.1.48). Catalysed by uridine kinase: BJK05_01655.
* Cytidine => Uridine. Cytidine + H2O <=> Uridine + Ammonia (R01878, EC 3.5.4.5). Catalysed by cytidine deaminase: BJK05_02635.
* Cytidine <=> Cytosine. Cytidine + Orthophosphate <=> Cytosine + alpha-D-Ribose 1-phosphate (R02296, EC 2.4.2.2). Catalysed by purine/pyrimidine-nucleoside phosphorylase: BJK05_00225.
* dUMP => dUDP. ATP + dUMP <=> ADP + dUDP (R02098, EC 2.7.4.9). Catalysed by dTMP kinase: BJK05_07790.
* dUMP => Deoxyuridine. dUMP + H2O <=> Deoxyuridine + Orthophosphate (R02102, EC 3.1.3.5, 3.1.3.89). Catalysed by 5'-deoxynucleotidase: BJK05_09105; 5'-nucleotidase / UDP-sugar diphosphatase: ushA.
* Deoxyuridine => dUMP. ATP + Deoxyuridine <=> ADP + dUMP (R02099, EC 2.7.1.21). Catalysed by thymidine kinase: BJK05_04940.
* dCMP => Deoxycytidine. dCMP + H2O <=> Deoxycytidine + Orthophosphate (R01664, EC 3.1.3.5, 3.1.3.89). Catalysed by 5'-deoxynucleotidase: BJK05_09105; 5'-nucleotidase / UDP-sugar diphosphatase: ushA.
* dCMP <=> dCDP. ATP + dCMP <=> ADP + dCDP (R01665, EC 2.7.4.25). Catalysed by CMP/dCMP kinase: BJK05_03680.
* Deoxycytidine => Deoxyuridine. Deoxycytidine + H2O <=> Deoxyuridine + Ammonia (R02485, EC 3.5.4.5). Catalysed by cytidine deaminase: BJK05_02635.
* dCTP => dUTP. dCTP + H2O <=> dUTP + Ammonia (R02325, EC 3.5.4.13). Catalysed by dCTP deaminase: BJK05_01660.
* dTMP => Thymidine. dTMP + H2O <=> Thymidine + Orthophosphate (R01569, EC 3.1.3.5, 3.1.3.89). Catalysed by 5'-deoxynucleotidase: BJK05_09105; 5'-nucleotidase / UDP-sugar diphosphatase: ushA.
* Thymidine => dTMP. ATP + Thymidine <=> ADP + dTMP (R01567, EC 2.7.1.21). Catalysed by thymidine kinase: BJK05_04940.
* dTMP => Thymine. dTMP + H2O <=> Thymine + 2-Deoxy-D-ribose 1-phosphate (R12956, EC 3.2.2.10). Catalysed by pyrimidine/purine-5'-nucleotide nucleosidase: BJK05_21740.
* Thymidine <=> Thymine. Thymidine + Orthophosphate <=> Thymine + 2-Deoxy-D-ribose 1-phosphate (R01570, EC 2.4.2.2, 2.4.2.4). Catalysed by thymidine phosphorylase: BJK05_20010; purine/pyrimidine-nucleoside phosphorylase: BJK05_00225.
* dTTP => dTMP. dTTP + H2O <=> dTMP + Diphosphate (R11323, EC 3.6.1.9, 3.6.1.-). Catalysed by nucleoside triphosphate diphosphatase: BJK05_11945; nucleoside triphosphate pyrophosphatase: BJK05_17975.
* Adenosine <=> Adenine. Adenosine + Orthophosphate <=> Adenine + alpha-D-Ribose 1-phosphate (R01561, EC 2.4.2.1). Catalysed by purine-nucleoside phosphorylase: BJK05_20020; purine-nucleoside/S-methyl-5'-thioadenosine phosphorylase / adenosine deaminase: BJK05_10960; purine/pyrimidine-nucleoside phosphorylase: BJK05_00225.
* Xanthine => Xanthosine 5'-phosphate. Xanthosine 5'-phosphate + Diphosphate <=> Xanthine + 5-Phospho-alpha-D-ribose 1-diphosphate (R02142, EC 2.4.2.22, 2.4.2.8). Catalysed by hypoxanthine phosphoribosyltransferase: BJK05_10840; xanthine phosphoribosyltransferase: BJK05_11415.
* Xanthosine 5'-phosphate => Xanthosine. Xanthosine 5'-phosphate + H2O <=> Xanthosine + Orthophosphate (R02719, EC 3.1.3.5). Catalysed by 5'-nucleotidase / UDP-sugar diphosphatase: ushA.
* Xanthosine <=> Xanthine. Xanthosine + Orthophosphate <=> Xanthine + alpha-D-Ribose 1-phosphate (R02297, EC 2.4.2.1). Catalysed by purine-nucleoside phosphorylase: BJK05_20020; purine/pyrimidine-nucleoside phosphorylase: BJK05_00225.
* ATP => AMP. ATP + H2O <=> AMP + Diphosphate (R00087, EC 3.6.1.9). Catalysed by nucleoside triphosphate diphosphatase: BJK05_11945.
* ATP => dATP. ATP + Formate <=> dATP + CO2 + H2O (R11634, EC 1.1.98.6). Catalysed by ribonucleoside-triphosphate reductase (formate): BJK05_18655.
* GTP => GMP. GTP + H2O <=> GMP + Diphosphate (R00426, EC 3.6.1.9). Catalysed by nucleoside triphosphate diphosphatase: BJK05_11945.
* GTP => dGTP. GTP + Formate <=> dGTP + CO2 + H2O (R11633, EC 1.1.98.6). Catalysed by ribonucleoside-triphosphate reductase (formate): BJK05_18655.
* UTP => UMP. UTP + H2O <=> UMP + Diphosphate (R00662, EC 3.6.1.9, 3.6.1.-). Catalysed by nucleoside triphosphate diphosphatase: BJK05_11945; nucleoside triphosphate pyrophosphatase: BJK05_17975.
* UTP => dUTP. UTP + Formate <=> dUTP + CO2 + H2O (R11635, EC 1.1.98.6). Catalysed by ribonucleoside-triphosphate reductase (formate): BJK05_18655.
* CTP => CMP. CTP + H2O <=> CMP + Diphosphate (R00515, EC 3.6.1.9, 3.6.1.-). Catalysed by nucleoside triphosphate diphosphatase: BJK05_11945; nucleoside triphosphate pyrophosphatase: BJK05_17975.
* CTP => dCTP. CTP + Formate <=> dCTP + CO2 + H2O (R11636, EC 1.1.98.6). Catalysed by ribonucleoside-triphosphate reductase (formate): BJK05_18655.
* XTP => Xanthosine 5'-phosphate. XTP + H2O <=> Xanthosine 5'-phosphate + Diphosphate (R02720, EC 3.6.1.66). Catalysed by XTP/dITP diphosphohydrolase: BJK05_12260.
* dIDP <=> dITP. ATP + dIDP <=> ADP + dITP (R03530, EC 2.7.4.6). Catalysed by nucleoside-diphosphate kinase: BJK05_10250.
* dITP => 2'-Deoxyinosine 5'-phosphate. dITP + H2O <=> 2'-Deoxyinosine 5'-phosphate + Diphosphate (R03531, EC 3.6.1.66). Catalysed by XTP/dITP diphosphohydrolase: BJK05_12260.
* 2'-Deoxyinosine 5'-phosphate => Deoxyinosine. 2'-Deoxyinosine 5'-phosphate + H2O <=> Deoxyinosine + Orthophosphate (R12958, EC 3.1.3.5, 3.1.3.89). Catalysed by 5'-deoxynucleotidase: BJK05_09105; 5'-nucleotidase / UDP-sugar diphosphatase: ushA.
* Deoxyinosine <=> Hypoxanthine. Deoxyinosine + Orthophosphate <=> Hypoxanthine + 2-Deoxy-D-ribose 1-phosphate (R02748, EC 2.4.2.1). Catalysed by purine-nucleoside phosphorylase: BJK05_20020.
* XTP => XDP. XTP + H2O <=> XDP + Orthophosphate (R12589, EC 3.6.1.73). Catalysed by inosine/xanthosine triphosphatase: BJK05_13415.
* ITP => IDP. ITP + H2O <=> IDP + Orthophosphate (R00719, EC 3.6.1.73). Catalysed by inosine/xanthosine triphosphatase: BJK05_13415.
* IDP <=> ITP. ATP + IDP <=> ADP + ITP (R00722, EC 2.7.4.6). Catalysed by nucleoside-diphosphate kinase: BJK05_10250.
* dAMP <=> dADP. ATP + dAMP <=> ADP + dADP (R01547, EC 2.7.4.3). Catalysed by adenylate kinase: BJK05_00630.
* dAMP => Deoxyadenosine. dAMP + H2O <=> Deoxyadenosine + Orthophosphate (R02088, EC 3.1.3.5, 3.1.3.89). Catalysed by 5'-deoxynucleotidase: BJK05_09105; 5'-nucleotidase / UDP-sugar diphosphatase: ushA.
* Deoxyadenosine => Deoxyinosine. Deoxyadenosine + H2O <=> Deoxyinosine + Ammonia (R02556, EC 3.5.4.4). Catalysed by adenosine deaminase: BJK05_05195.
* Deoxyadenosine <=> Adenine. Deoxyadenosine + Orthophosphate <=> Adenine + 2-Deoxy-D-ribose 1-phosphate (R02557, EC 2.4.2.1). Catalysed by purine-nucleoside phosphorylase: BJK05_20020.

This pathway is Nucleotide metabolism - Pectobacterium polaris.
KEGG pathway ppoa01232
Class: Pathway map

[Modules complete in this genome]
* Adenine ribonucleotide biosynthesis, IMP => ADP,ATP (M00049)
* Guanine ribonucleotide biosynthesis, IMP => GDP,GTP (M00050)
* Pyrimidine ribonucleotide biosynthesis, UMP => UDP/UTP,CDP/CTP (M00052)
* Deoxyribonucleotide biosynthesis, ADP/GDP/CDP/UDP => dATP/dGTP/dCTP/dUTP (M00053)
* Pyrimidine deoxyribonucleotide biosynthesis, UDP => dTTP (M00938)
